TCA cycle VII (acetate-producers) in Eubacterium ventriosum ATCC 27560
Subsystem of Generated by homology with MetaCyc database (JunGeng/Microbiota-D3), a genome-scale metabolic model of Eubacterium ventriosum ATCC 27560. It holds 3 reactions and 5 genes.

1. fumarase;fumarate hydratase;fumarase C;fumarase A;fumarase B, EC 4.2.1.2
   (S)-malate ⇌ fumarate + H2O  (system)
   Genes: NQ558_RS02210 [WP_005361545.1]

2. citrate synthase, EC 2.3.3.16, 2.3.3.1
   acetyl-CoA + oxaloacetate + H2O → citrate + coenzyme A + H+  (system)
   Genes: NQ558_RS05885 [WP_005358683.1] or NQ558_RS06635 [WP_005363679.1] or NQ558_RS11215 [WP_040446296.1]

3. isocitrate dehydrogenase;NADP-dependent isocitrate dehydrogenase;NADP+-dependent isocitrate dehydrogenase, EC 1.1.1.42
   NADP+ + D-threo-isocitrate ⇌ 2-oxoglutarate + CO2 + NADPH  (system)
   Genes: NQ558_RS07795 [WP_005362946.1]